A KEGG organism pathway
Organism: Enterobacter sp. JBIWA008 (Prokaryotes > Bacteria > Enterobacteria > Enterobacter)
The steps and any description are KEGG's general ones. This genome's genes are matched to them by orthology.
Only part of this genome's gene assignments is listed here.

Genes
- folA (KGP24_03600): dihydrofolate reductase [K00287; EC 1.5.1.3]
- mmuM (KGP24_04950): homocysteine S-methyltransferase [K00547; EC 2.1.1.10]
- KGP24_16965: serine hydroxymethyltransferase [K00600; EC 2.1.2.1]

Name of this pathway: Folate transport and metabolism - Enterobacter sp. JBIWA008
KEGG pathway env04981
Class: Organismal Systems > Digestive system
